One subsystem of Path2Models BMID000000140366, a genome-scale metabolic model of Shewanella amazonensis (strain ATCC BAA-1098 / SB2B): 2 reactions and 3 genes.
The model assigns no subsystems; reactions are grouped by the KEGG pathway of their KEGG reaction, so a group may be only a fragment of its pathway. Arrows are two-way because the pipeline did not curate directions.

reaction | equation | compartment | EC | gene rule | PMID
FMNH2:NAD+ oxidoreductase | 2 H(+) + NADH(2-) + flavin mononucleotide <=> FMNH2 + NAD(+) | intracellular | 1.5.1.-, 1.5.1.29, 1.5.1.39, 1.5.1.41, 1.5.1.42 | Sama_0425 or MetaCyc_GH0T_1787_MONOMER | -
FMNH2:NADP+ oxidoreductase | 2 H(+) + flavin mononucleotide + NADPH <=> FMNH2 + NADP(+) | intracellular | 1.5.1.-, 1.5.1.29, 1.5.1.38, 1.5.1.39 | Sama_0425 or MetaCyc_GH0T_454_MONOMER | -

Subsystem: Butirosin and neomycin biosynthesis